Squalene and cholesterol synthesis in Enterococcus faecium E1630
Subsystem of AGORA2 Enterococcus faecium E1630, a genome-scale metabolic model of Enterococcus faecium E1630, version 2.01. It holds 5 reactions and 5 genes.

1. Hydroxymethylglutaryl CoA synthase (HMGCOAS), EC 2.3.3.10
   CoA + H+ + Hydroxymethylglutaryl-CoA <=> Acetoacetyl-CoA + Acetyl-CoA + H2O  (cytosol)
   Genes: OIU_RS12895

2. Mevalonate Kinase (ATP) Cytosol (MEVK1c)
   ATP + (R)-mevalonate => (R)-5-phosphonatomevalonate(3-) + ADP + H+  (cytosol)
   Genes: OIU_RS14270

3. Phosphomevalonate Kinase, Cytosol (PMEVKc)
   (R)-5-phosphonatomevalonate(3-) + ATP => (R)-5-Diphosphomevalonate + ADP  (cytosol)
   Genes: OIU_RS14260

4. Diphosphomevalonate Decarboxylase, Cytosol (DPMVDc)
   (R)-5-Diphosphomevalonate + ATP => ADP + CO2 + Isopentenyl diphosphate + phosphate  (cytosol)
   Genes: OIU_RS14265

5. Isopentenyl-Diphosphate D-Isomerase (IPDDI), EC 5.3.3.2
   Isopentenyl diphosphate <=> Dimethylallyl diphosphate  (cytosol)
   Genes: OIU_RS14255